# Limonene and pinene degradation - Mycobacterium avium subsp. paratuberculosis E1
KEGG pathway mavi00903
Organism: Mycobacterium avium subsp. paratuberculosis E1 (Prokaryotes > Bacteria > Actinomycetota > Mycobacterium)
Derived from the reference map by orthology, which does not show that the pathway is active here.
Class: Metabolism > Metabolism of terpenoids and polyketides

[Reactions]
* Perillyl aldehyde => Perillic acid. Perillyl aldehyde + H2O + NAD+ <=> Perillic acid + NADH + H+ (R06366, EC 1.2.1.3). Catalysed by aldehyde dehydrogenase (NAD+): RC58_00520, RC58_00975, RC58_01240, RC58_06115, RC58_07375, RC58_15390, RC58_16195.
* (R)-Limonene => Limonene-1,2-epoxide. (R)-Limonene + NADH + Oxygen + H+ <=> Limonene-1,2-epoxide + NAD+ + H2O (R06398, EC 1.14.13.107). Catalysed by limonene 1,2-monooxygenase: RC58_10915, RC58_16975.
* Limonene-1,2-epoxide => Limonene-1,2-diol. Limonene-1,2-epoxide + H2O <=> Limonene-1,2-diol (R05784, EC 3.3.2.8). Catalysed by limonene-1,2-epoxide hydrolase: RC58_04705.
* (S)-Limonene => (4S)-Limonene-1,2-epoxide. (S)-Limonene + NADH + H+ + Oxygen <=> (4S)-Limonene-1,2-epoxide + NAD+ + H2O (R09385, EC 1.14.13.107). Catalysed by limonene 1,2-monooxygenase: RC58_10915, RC58_16975.
* (4S)-Limonene-1,2-epoxide => (1R,2R,4S)-Limonene-1,2-diol. (4S)-Limonene-1,2-epoxide + H2O <=> (1R,2R,4S)-Limonene-1,2-diol (R09387, EC 3.3.2.8). Catalysed by limonene-1,2-epoxide hydrolase: RC58_04705.
* (S)-Limonene => (4S)-Limonene-1,2-epoxide. (S)-Limonene + NADPH + Oxygen + H+ <=> (4S)-Limonene-1,2-epoxide + NADP+ + H2O (R09389, EC 1.14.13.107). Catalysed by limonene 1,2-monooxygenase: RC58_10915, RC58_16975.
* (R)-Limonene => Limonene-1,2-epoxide. (R)-Limonene + NADPH + Oxygen + H+ <=> Limonene-1,2-epoxide + NADP+ + H2O (R09393, EC 1.14.13.107). Catalysed by limonene 1,2-monooxygenase: RC58_10915, RC58_16975.
